# Base excision repair - Arthrobacter sp. Hiyo4
KEGG pathway arty03410
Organism: Arthrobacter sp. Hiyo4 (Prokaryotes > Bacteria > Actinomycetota > Arthrobacter)
Derived from the reference map by orthology, which does not show that the pathway is active here.
Class: Genetic Information Processing > Replication and repair

Base excision repair (BER) is the predominant DNA damage repair pathway for the processing of small base lesions, derived from oxidation and alkylation damages. BER is normally defined as DNA repair initiated by lesion-specific DNA glycosylases and completed by either of the two sub-pathways: short-patch BER where only one nucleotide is replaced and long-patch BER where 2-13 nucleotides are replaced. Each sub-pathway of BER relies on the formation of protein complexes that assemble at the site of the DNA lesion and facilitate repair in a coordinated fashion. This process of complex formation appears to provide an increase in specificity and efficiency to the BER pathway, thereby facilitating the maintenance of genome integrity by preventing the accumulation of highly toxic repair intermediates.

Genes
- AHiyo4_42420: ultraviolet N-glycosylase/AP lyase [K10773; EC 3.2.2.-, 4.2.99.18]
- AHiyo4_08610: uracil-DNA glycosylase [K03648; EC 3.2.2.27]
- AHiyo4_03480: A/G-specific adenine glycosylase [K03575; EC 3.2.2.31]
- AHiyo4_18040: putative 3-methyladenine DNA glycosylase [K03652; EC 3.2.2.21]
- AHiyo4_18500: involved in base excision repair of DNA damaged by oxidation or by mutagenic agents [K10563; EC 3.2.2.23, 4.2.99.18]
- AHiyo4_29400: formamidopyrimidine-DNA glycosylase [K10563; EC 3.2.2.23, 4.2.99.18]
- AHiyo4_28320: endonuclease 8 1 [K05522; EC 3.2.2.-, 4.2.99.18]
- AHiyo4_00640: DNA-3-methyladenine glycosylase 1 [K01246; EC 3.2.2.20]
- AHiyo4_05250: exodeoxyribonuclease III [K01142; EC 3.1.11.2]
- AHiyo4_13040: exodeoxyribonuclease [K01142; EC 3.1.11.2]
